A KEGG organism pathway
Organism: Lactobacillus crispatus (Prokaryotes > Bacteria > Bacilli > Lactobacillus)
Projected from a reference pathway through KEGG orthologs, so not all of it need apply to this organism.

## Reaction sequence 1 (genes listed for only part of it)
1. IMP => Xanthosine 5'-phosphate. IMP + NAD+ + H2O <=> Xanthosine 5'-phosphate + NADH + H+ (R01130, EC 1.1.1.205). Catalysed by IMP dehydrogenase: guaB (LCRIS_00202).
2. Xanthosine 5'-phosphate => GMP. ATP + Xanthosine 5'-phosphate + Ammonia <=> AMP + Diphosphate + GMP (R01230, EC 6.3.5.2). Catalysed by GMP synthase (glutamine-hydrolysing): guaA (LCRIS_00241). Alternatively: ATP + Xanthosine 5'-phosphate + L-Glutamine + H2O <=> AMP + Diphosphate + GMP + L-Glutamate (R01231, EC 6.3.5.2). Catalysed by GMP synthase (glutamine-hydrolysing): guaA.
3. GMP <=> GDP. ATP + GMP <=> ADP + GDP (R00332, EC 2.7.4.8). Catalysed by guanylate kinase: gmk1 (LCRIS_01334), gmk2 (LCRIS_01772).
4. GDP <=> GTP. Reaction R00330. No gene is listed for this step.

## Reaction sequence 2 (genes listed for only part of it)
1. UDP <=> dUDP. dUDP + Thioredoxin disulfide + H2O <=> Thioredoxin + UDP (R02018, EC 1.17.4.1). Catalysed by ribonucleoside-diphosphate reductase beta chain: nrdF (LCRIS_01778).
2. dUDP <=> dUTP. Reaction R02331. No gene is listed for this step.
3. dUTP => dUMP. dUTP + H2O <=> dUMP + Diphosphate (R02100, EC 3.6.1.23). Catalysed by dUTP diphosphatase: dut (LCRIS_00346).
4. dUMP => dTMP. dUMP + 5,10-Methylenetetrahydrofolate <=> Dihydrofolate + dTMP (R02101, EC 2.1.1.45). Catalysed by thymidylate synthase: thyA (LCRIS_00954).
5. dTMP => dTDP. ATP + dTMP <=> ADP + dTDP (R02094, EC 2.7.4.9). Catalysed by dTMP kinase: tmk (LCRIS_00382).
6. dTDP <=> dTTP. Reaction R02093. No gene is listed for this step.

## Reaction sequence 3 (genes listed for only part of it)
1. IMP => N6-(1,2-Dicarboxyethyl)-AMP. GTP + IMP + L-Aspartate <=> GDP + Orthophosphate + N6-(1,2-Dicarboxyethyl)-AMP (R01135, EC 6.3.4.4). Catalysed by adenylosuccinate synthase: purA (LCRIS_01932).
2. N6-(1,2-Dicarboxyethyl)-AMP => AMP. N6-(1,2-Dicarboxyethyl)-AMP <=> Fumarate + AMP (R01083, EC 4.3.2.2). Catalysed by adenylosuccinate lyase: purB (LCRIS_01931).
3. AMP <=> ADP. ATP + AMP <=> 2 ADP (R00127, EC 2.7.4.3). Catalysed by adenylate kinase: adk (LCRIS_00319).
4. ADP <=> ATP. Reaction R00331. No gene is listed for this step.

## Reaction sequence 4 (genes listed for only part of it)
1. UMP <=> UDP. ATP + UMP <=> ADP + UDP (R00158, EC 2.7.4.22). Catalysed by uridylate kinase: pyrH (LCRIS_01283).
2. UDP <=> UTP. Reaction R00156. No gene is listed for this step.
3. UTP => CTP. ATP + UTP + Ammonia <=> ADP + Orthophosphate + CTP (R00571, EC 6.3.4.2). Catalysed by CTP synthase: pyrG (LCRIS_00232). Alternatively: ATP + UTP + L-Glutamine + H2O <=> ADP + Orthophosphate + CTP + L-Glutamate (R00573, EC 6.3.4.2). Catalysed by CTP synthase: pyrG.
4. CTP <=> CDP. Reaction R00570. No gene is listed for this step.

## Further reactions
ADP => dADP. dADP + Thioredoxin disulfide + H2O <=> Thioredoxin + ADP (R02017, EC 1.17.4.1). Catalysed by ribonucleoside-diphosphate reductase beta chain: nrdF.
GDP => dGDP. dGDP + Thioredoxin disulfide + H2O <=> GDP + Thioredoxin (R02019, EC 1.17.4.1). Catalysed by ribonucleoside-diphosphate reductase beta chain: nrdF.
CDP => dCDP. dCDP + Thioredoxin disulfide + H2O <=> Thioredoxin + CDP (R02024, EC 1.17.4.1). Catalysed by ribonucleoside-diphosphate reductase beta chain: nrdF.
IMP => Inosine. IMP + H2O <=> Inosine + Orthophosphate (R01126, EC 3.1.3.5). Catalysed by 5'-nucleotidase: LCRIS_00288, LCRIS_01722.
AMP => Adenosine. AMP + H2O <=> Adenosine + Orthophosphate (R00183, EC 3.1.3.5). Catalysed by 5'-nucleotidase: LCRIS_00288, LCRIS_01722.
Adenosine => Inosine. Adenosine + H2O <=> Inosine + Ammonia (R01560, EC 3.5.4.4). Catalysed by adenosine deaminase: add (LCRIS_01508).
GMP => Guanosine. GMP + H2O <=> Guanosine + Orthophosphate (R01227, EC 3.1.3.5). Catalysed by 5'-nucleotidase: LCRIS_00288, LCRIS_01722.
Adenine <=> AMP. AMP + Diphosphate <=> Adenine + 5-Phospho-alpha-D-ribose 1-diphosphate (R00190, EC 2.4.2.7). Catalysed by adenine phosphoribosyltransferase: apt (LCRIS_01260).
Hypoxanthine => IMP. IMP + Diphosphate <=> Hypoxanthine + 5-Phospho-alpha-D-ribose 1-diphosphate (R01132, EC 2.4.2.8). Catalysed by hypoxanthine phosphoribosyltransferase: hpt1 (LCRIS_00613), hpt2 (LCRIS_01716).
GMP => IMP. IMP + Ammonia + NADP+ <=> GMP + NADPH + H+ (R01134, EC 1.7.1.7). Catalysed by GMP reductase: guaC (LCRIS_01933).
Deoxyguanosine => dGMP. ATP + Deoxyguanosine <=> ADP + dGMP (R01967, EC 2.7.1.113). Catalysed by deoxyguanosine kinase: dgk2 (LCRIS_01991).
dGMP => Deoxyguanosine. dGMP + H2O <=> Deoxyguanosine + Orthophosphate (R01968, EC 3.1.3.5). Catalysed by 5'-nucleotidase: LCRIS_00288, LCRIS_01722.
Guanine => GMP. GMP + Diphosphate <=> Guanine + 5-Phospho-alpha-D-ribose 1-diphosphate (R01229, EC 2.4.2.22, 2.4.2.8). Catalysed by hypoxanthine phosphoribosyltransferase: hpt1, hpt2; xanthine phosphoribosyltransferase: xpt (LCRIS_00238).
dGMP <=> dGDP. ATP + dGMP <=> ADP + dGDP (R02090, EC 2.7.4.8). Catalysed by guanylate kinase: gmk1, gmk2.
Uracil => UMP. UMP + Diphosphate <=> Uracil + 5-Phospho-alpha-D-ribose 1-diphosphate (R00966, EC 2.4.2.9). Catalysed by uracil phosphoribosyltransferase: upp (LCRIS_00764); pyrimidine operon attenuation protein / uracil phosphoribosyltransferase: pyrR1 (LCRIS_00564), pyrR2 (LCRIS_01373).
UMP => Uridine. UMP + H2O <=> Uridine + Orthophosphate (R00963, EC 3.1.3.5). Catalysed by 5'-nucleotidase: LCRIS_00288, LCRIS_01722.
Uridine => UMP. ATP + Uridine <=> ADP + UMP (R00964, EC 2.7.1.48). Catalysed by uridine kinase: udk (LCRIS_00583).
Uridine => UMP. GTP + Uridine <=> GDP + UMP (R00968, EC 2.7.1.48). Catalysed by uridine kinase: udk.
CMP => Cytidine. CMP + H2O <=> Cytidine + Orthophosphate (R00511, EC 3.1.3.5). Catalysed by 5'-nucleotidase: LCRIS_00288, LCRIS_01722.
Cytidine => CMP. ATP + Cytidine <=> ADP + CMP (R00513, EC 2.7.1.48). Catalysed by uridine kinase: udk.
CMP <=> CDP. ATP + CMP <=> ADP + CDP (R00512, EC 2.7.4.25). Catalysed by CMP/dCMP kinase: cmk (LCRIS_01017).
Cytidine => CMP. GTP + Cytidine <=> GDP + CMP (R00517, EC 2.7.1.48). Catalysed by uridine kinase: udk.
dCMP => dUMP. dCMP + H2O <=> dUMP + Ammonia (R01663, EC 3.5.4.12). Catalysed by dCMP deaminase: comEB (LCRIS_00213).
dUMP => dUDP. ATP + dUMP <=> ADP + dUDP (R02098, EC 2.7.4.9). Catalysed by dTMP kinase: tmk.
dUMP => Deoxyuridine. dUMP + H2O <=> Deoxyuridine + Orthophosphate (R02102, EC 3.1.3.5). Catalysed by 5'-nucleotidase: LCRIS_00288, LCRIS_01722.
Deoxyuridine => dUMP. ATP + Deoxyuridine <=> ADP + dUMP (R02099, EC 2.7.1.21). Catalysed by thymidine kinase: tdk (LCRIS_00760).
dCMP => Deoxycytidine. dCMP + H2O <=> Deoxycytidine + Orthophosphate (R01664, EC 3.1.3.5). Catalysed by 5'-nucleotidase: LCRIS_00288, LCRIS_01722.
dCMP <=> dCDP. ATP + dCMP <=> ADP + dCDP (R01665, EC 2.7.4.25). Catalysed by CMP/dCMP kinase: cmk.
dTMP => Thymidine. dTMP + H2O <=> Thymidine + Orthophosphate (R01569, EC 3.1.3.5). Catalysed by 5'-nucleotidase: LCRIS_00288, LCRIS_01722.
Thymidine => dTMP. ATP + Thymidine <=> ADP + dTMP (R01567, EC 2.7.1.21). Catalysed by thymidine kinase: tdk.
Xanthine => Xanthosine 5'-phosphate. Xanthosine 5'-phosphate + Diphosphate <=> Xanthine + 5-Phospho-alpha-D-ribose 1-diphosphate (R02142, EC 2.4.2.22, 2.4.2.8). Catalysed by hypoxanthine phosphoribosyltransferase: hpt1, hpt2; xanthine phosphoribosyltransferase: xpt.
Xanthosine 5'-phosphate => Xanthosine. Xanthosine 5'-phosphate + H2O <=> Xanthosine + Orthophosphate (R02719, EC 3.1.3.5). Catalysed by 5'-nucleotidase: LCRIS_00288, LCRIS_01722.
ATP => dATP. ATP + Formate <=> dATP + CO2 + H2O (R11634, EC 1.1.98.6). Catalysed by ribonucleoside-triphosphate reductase (formate): nrdD (LCRIS_00155).
GTP => dGTP. GTP + Formate <=> dGTP + CO2 + H2O (R11633, EC 1.1.98.6). Catalysed by ribonucleoside-triphosphate reductase (formate): nrdD.
UTP => dUTP. UTP + Formate <=> dUTP + CO2 + H2O (R11635, EC 1.1.98.6). Catalysed by ribonucleoside-triphosphate reductase (formate): nrdD.
CTP => dCTP. CTP + Formate <=> dCTP + CO2 + H2O (R11636, EC 1.1.98.6). Catalysed by ribonucleoside-triphosphate reductase (formate): nrdD.
XTP => Xanthosine 5'-phosphate. XTP + H2O <=> Xanthosine 5'-phosphate + Diphosphate (R02720, EC 3.6.1.66). Catalysed by XTP/dITP diphosphohydrolase: rdgB (LCRIS_00423), LCRIS_01159.
dITP => 2'-Deoxyinosine 5'-phosphate. dITP + H2O <=> 2'-Deoxyinosine 5'-phosphate + Diphosphate (R03531, EC 3.6.1.66). Catalysed by XTP/dITP diphosphohydrolase: rdgB, LCRIS_01159.
2'-Deoxyinosine 5'-phosphate => Deoxyinosine. 2'-Deoxyinosine 5'-phosphate + H2O <=> Deoxyinosine + Orthophosphate (R12958, EC 3.1.3.5). Catalysed by 5'-nucleotidase: LCRIS_00288, LCRIS_01722.
dAMP <=> dADP. ATP + dAMP <=> ADP + dADP (R01547, EC 2.7.4.3). Catalysed by adenylate kinase: adk.
dAMP => Deoxyadenosine. dAMP + H2O <=> Deoxyadenosine + Orthophosphate (R02088, EC 3.1.3.5). Catalysed by 5'-nucleotidase: LCRIS_00288, LCRIS_01722.
Deoxyadenosine => dAMP. ATP + Deoxyadenosine <=> ADP + dAMP (R02089, EC 2.7.1.76). Catalysed by deoxyadenosine kinase: dgk1 (LCRIS_01990).
Deoxyadenosine => Deoxyinosine. Deoxyadenosine + H2O <=> Deoxyinosine + Ammonia (R02556, EC 3.5.4.4). Catalysed by adenosine deaminase: add.

This pathway is Nucleotide metabolism - Lactobacillus crispatus.
KEGG pathway lcr01232
Class: Pathway map
